De Novo Triacylglycerol Biosynthesis TG(22:0/20:3(5Z,8Z,11Z)/22:5(4Z,7Z,10Z,13Z,16Z)) (PW154988)

Organism: Bos taurus
Category: Metabolic
Propagated by homology from PW020632

Description
A triglyceride (TG, triacylglycerol, TAG, or triacylglyceride) is an ester derived from glycerol and three fatty acids. Triglycerides are the main constituents of body fat in humans and other animals, as well as vegetable fat. They are also present in the blood to enable the bidirectional transference of adipose fat and blood glucose from the liver, and are a major component of human skin oils. (Wikipedia) De novo biosynthesis of triglycerides is also known as the phosphatidic acid pathway, and it is mainly associated with the liver and adipose tissue. All membrane-localized enzymes are coloured dark green in the image. First, dihydroxyacetone phosphate (or glycerone phosphate) from glycolysis is used by the cytosolic enzyme glycerol-3-phosphate dehydrogenase [NAD(+)] to synthesize sn-glycerol 3-phosphate. Second, the mitochondrial outer membrane enzyme glycerol-3-phosphate acyltransferase esterifies an acyl-group to the sn-1 position of sn-glycerol 3-phosphate to form 1-acyl-sn-glycerol 3-phosphate (lysophosphatidic acid or LPA). The next three steps are localized to the endoplasmic reticulum membrane. The enzyme 1-acyl-sn-glycerol-3-phosphate acyltransferase converts LPA into phosphatidic acid (1,2-diacyl-sn-glycerol 3-phosphate) by esterifying an acyl-group to the sn-2 position of the glycerol backbone. Next, magnesium-dependent phosphatidate phosphatase catalyzes the conversion of phosphatidic acid into diacylglycerol. Last, the enzyme diacylglycerol O-acyltransferase synthesizes triacylglycerol from diacylglycerol and a fatty acyl-CoA.

Reactions among these elements
1. Dihydroxyacetone phosphate + NADH => Glycerol 3-phosphate + NAD; catalyst: Glycerol-3-phosphate dehydrogenase [NAD(+)], cytoplasmic (GPD1)
2. Docosanoyl-CoA + Glycerol 3-phosphate => Coenzyme A + LysoPA(22:0/0:0); catalyst: Glycerol-3-phosphate acyltransferase (GNPAT)
3. LysoPA(22:0/0:0) + Meadoyl-CoA => Coenzyme A + PA(22:0/20:3(5Z,8Z,11Z)); catalyst: 1-Acyl-sn-glycerol-3-phosphate acyltransferase
4. PA(22:0/20:3(5Z,8Z,11Z)) + Water => DG(22:0/20:3(5Z,8Z,11Z)/0:0) + Phosphate; catalyst: Phosphatidate phosphatase
5. DG(22:0/20:3(5Z,8Z,11Z)/0:0) + Osbondoyl-CoA => TG(22:0/20:3(5Z,8Z,11Z)/22:5(4Z,7Z,10Z,13Z,16Z)) + Coenzyme A; catalyst: Diacylglycerol O-acyltransferase

Proteins
Glycerol-3-phosphate dehydrogenase [NAD(+)], cytoplasmic (GPD1, Q5EA88)

Metabolites
Coenzyme A; DG(22:0/20:3(5Z,8Z,11Z)/0:0); Dihydroxyacetone phosphate; Docosanoyl-CoA; Glycerol 3-phosphate; Hydrogen Ion; LysoPA(22:0/0:0); Meadoyl-CoA; NAD; NADH; Osbondoyl-CoA; PA(22:0/20:3(5Z,8Z,11Z)); Phosphate; TG(22:0/20:3(5Z,8Z,11Z)/22:5(4Z,7Z,10Z,13Z,16Z)); Water